Threonine and Lysine Metabolism in an organism or community that the file does not name
Subsystem of E. coli iJR904 (bioasp/meneco-pp), a genome-scale metabolic model of an organism or community that the file does not name. It holds 16 reactions.
The model file names no subsystems; reactions are grouped by the subsystem or pathway that their identifiers have in BiGG, VMH, KEGG or MetaCyc, so a group may be only a fragment of its pathway.

1. Aspartate kinase (ASPK), EC 2.7.2.4
   asp-L + ATP C10H12N5O13P3 <=> ADP C10H12N5O10P2 + 4-Phospho-L-aspartate  (cytosol)

2. Aspartate-semialdehyde dehydrogenase (ASAD), EC 1.2.1.11
   L-Aspartate 4-semialdehyde + NADP+ + Phosphate <=> H+ + NADPH + 4-Phospho-L-aspartate  (cytosol)

3. L-allo-threonine dehydrogenase (ATHRDHr), EC 1.1.1.381
   athr-L + NADP+ <=> L-2-Amino-3-oxobutanoate + H+ + NADPH  (cytosol)

4. L-2-amino-3-oxobutanoate decarboxylation (spontaneous) (AOBUTDs), EC 1.1.1.381
   L-2-Amino-3-oxobutanoate + H+ => CO2 + Aminoacetone  (cytosol)

5. Homoserine dehydrogenase (NADPH) (HSDy), EC 1.1.1.3
   hom-L + NADP+ <=> H+ + NADPH + L-Aspartate 4-semialdehyde  (cytosol)

6. Dihydrodipicolinate synthase (DHDPS)
   L-Aspartate 4-semialdehyde + Pyruvate => 2,3-Dihydrodipicolinate + H+ + 2 H2O  (cytosol)

7. Dihydrodipicolinate reductase (NADPH) (DHDPRy), EC 1.3.1.26
   2,3-Dihydrodipicolinate + H+ + NADPH => NADP+ + 2,3,4,5-Tetrahydrodipicolinate  (cytosol)

8. Tetrahydrodipicolinate succinylase (THDPS), EC 2.3.1.117
   H2O + Succinyl-CoA + 2,3,4,5-Tetrahydrodipicolinate => N-Succinyl-2-L-amino-6-oxoheptanedioate + CoA  (cytosol)

9. Succinyldiaminopimelate transaminase (SDPTA), EC 2.6.1.17
   2-Oxoglutarate + N-Succinyl-LL-2,6-diaminoheptanedioate <=> glu-L + N-Succinyl-2-L-amino-6-oxoheptanedioate  (cytosol)

10. Homoserine kinase (HSK), EC 2.7.1.39
   ATP C10H12N5O13P3 + hom-L => ADP C10H12N5O10P2 + H+ + O-Phospho-L-homoserine  (cytosol)

11. Threonine synthase (THRS), EC 4.2.3.1
   H2O + O-Phospho-L-homoserine => thr-L + Phosphate  (cytosol)

12. Phospho-L-threonine phosphatase (periplasmic) (PTHRpp), EC 3.1.3
   H2O + L-Threonine O-3-phosphate => Phosphate + thr-L  (periplasm)

13. Succinyl-diaminopimelate desuccinylase (SDPDS), EC 3.5.1.18
   H2O + N-Succinyl-LL-2,6-diaminoheptanedioate => Succinate + 26dap-LL  (cytosol)

14. Diaminopimelate epimerase (DAPE), EC 5.1.1.7
   26dap-LL <=> Meso-2,6-Diaminoheptanedioate  (cytosol)

15. Diaminopimelate decarboxylase (DAPDC), EC 4.1.1.20
   Meso-2,6-Diaminoheptanedioate + H+ => CO2 + lys-L  (cytosol)

16. Lysine decarboxylase (LYSDC), EC 4.1.1.18
   H+ + lys-L => CO2 + 1,5-Diaminopentane  (cytosol)